One subsystem of SRR9220536.asm1 (Gibbons-Lab/2021_microbiome_course_data), a genome-scale metabolic model of an organism or community that the file does not name: 161 reactions and 29 genes.
The model file names no subsystems; reactions are grouped by the subsystem or pathway that their identifiers have in BiGG, VMH, KEGG or MetaCyc, so a group may be only a fragment of its pathway.

reaction | equation | compartment | EC | gene rule | PMID
2 acyl acyl carrier protein glycerophospho glycerol acyltransferase  n C160 | 2-Acyl-sn-glycero-3-phosphoglycerol (n-C16:1) + Cis-hexadec-9-enoyl-[acyl-carrier protein] (n-C16:1) => Acyl carrier protein + Phosphatidylglycerol (dihexadec-9-enoyl, n-C16:1) | cytosol | - | k141_137_165 | -
2 acyl acyl carrier protein glycerophospho glycerol acyltransferase  n C160 | 2-Acyl-sn-glycero-3-phosphoethanolamine (n-C16:1) + Cis-hexadec-9-enoyl-[acyl-carrier protein] (n-C16:1) => Acyl carrier protein + Phosphatidylethanolamine (dihexadec-9enoyl, n-C16:1) | cytosol | - | k141_137_165 | -
2-acyl-glycerophospho-ethanolamine acyltransferase (n-C14:0) | 2-Acyl-sn-glycero-3-phosphoethanolamine (n-C14:0) + ATP + Tetradecanoate (n-C14:0) => AMP + Phosphatidylethanolamine (ditetradecanoyl, n-C14:0) + Diphosphate | cytosol | - | k141_137_164 | -
2-acyl-glycerophospho-ethanolamine acyltransferase (n-C16:0) | 2-Acyl-sn-glycero-3-phosphoethanolamine (n-C16:0) + ATP + Hexadecanoate (n-C16:0) => AMP + Phosphatidylethanolamine (dihexadecanoyl, n-C16:0) + Diphosphate | cytosol | 2.3.1.40 | k141_137_164 | -
2-acyl-glycerophospho-ethanolamine acyltransferase (n-C18:0) | 2-Acyl-sn-glycero-3-phosphoethanolamine (n-C18:0) + ATP + Octadecanoate (n-C18:0) => AMP + Phosphatidylethanolamine (dioctadecanoyl, n-C18:0) + Diphosphate | cytosol | 2.3.1.40 | k141_137_164 | -
2-acyl-glycerophospho-ethanolamine acyltransferase (n-C18:1) | 2-Acyl-sn-glycero-3-phosphoethanolamine (n-C18:1) + ATP + Octadecenoate (n-C18:1) => AMP + Phosphatidylethanolamine (dioctadec-11-enoyl, n-C18:1) + Diphosphate | cytosol | - | k141_137_164 | -
2-acyl-glycerophospho-glycerol acyltransferase (n-C14:0) | 2-Acyl-sn-glycero-3-phosphoglycerol (n-C14:0) + ATP + Tetradecanoate (n-C14:0) => AMP + Phosphatidylglycerol (ditetradecanoyl, n-C14:0) + Diphosphate | cytosol | - | k141_137_164 | -
2-acyl-glycerophospho-glycerol acyltransferase (n-C16:0) | 2-Acyl-sn-glycero-3-phosphoglycerol (n-C16:0) + ATP + Hexadecanoate (n-C16:0) => AMP + Phosphatidylglycerol (dihexadecanoyl, n-C16:0) + Diphosphate | cytosol | - | k141_137_164 | -
2-acyl-glycerophospho-glycerol acyltransferase (n-C18:0) | 2-Acyl-sn-glycero-3-phosphoglycerol (n-C18:0) + ATP + Octadecanoate (n-C18:0) => AMP + Phosphatidylglycerol (dioctadecanoyl, n-C18:0) + Diphosphate | cytosol | - | k141_137_164 | -
2-acyl-glycerophospho-glycerol acyltransferase (n-C18:1) | 2-Acyl-sn-glycero-3-phosphoglycerol (n-C18:1) + ATP + Octadecenoate (n-C18:1) => AMP + Phosphatidylglycerol (dioctadec-11-enoyl, n-C18:1) + Diphosphate | cytosol | - | k141_137_164 | -
Acyl-(acyl carrier protein):phosphate acyltransferase (C12:0) | Dodecanoyl-ACP (n-C12:0ACP) + H+ + Phosphate => Acyl carrier protein + Dodecanoly-phosphate (n-C12:0) | cytosol | - | k141_170_6 or (k141_170_2 and k141_170_6) | -
Acyl-phosphate:glycerol-3-phosphate acyltransferase (C12:0) | Dodecanoly-phosphate (n-C12:0) + Glycerol 3-phosphate => 1-dodecanoyl-sn-glycerol 3-phosphate + H+ + Phosphate | cytosol | - | k141_155_49 | -
1-tetradecanoyl-sn-glycerol 3-phosphate O-acyltransferase (n-C12:0) | 1-dodecanoyl-sn-glycerol 3-phosphate + Dodecanoyl-ACP (n-C12:0ACP) => Acyl carrier protein + 1,2-didodecanoyl-sn-glycerol 3-phosphate | cytosol | 2.3.1.51 | k141_155_12 | -
CDP-diacylglycerol synthetase (n-C12:0) | CTP + H+ + 1,2-didodecanoyl-sn-glycerol 3-phosphate => CDP-1,2-didodecanoylglycerol + Diphosphate | cytosol | 2.7.7.41 | k141_105_337 or k141_34_98 | -
CDP-Diacylglycerol pyrophostatase (n-C12:0) | CDP-1,2-didodecanoylglycerol + H2O => CMP + 2 H+ + 1,2-didodecanoyl-sn-glycerol 3-phosphate | cytosol | 3.6.1.26 | k141_172_85 | -
Phosphatidate phosphatase (n-C12:0) | H2O + 1,2-didodecanoyl-sn-glycerol 3-phosphate => 1,2-Diacyl-sn-glycerol (didodecanoyl, n-C12:0) + Phosphate | cytosol | - | k141_34_27 | -
Diacylglycerol kinase (n-C12:0) | 1,2-Diacyl-sn-glycerol (didodecanoyl, n-C12:0) + ATP => ADP + H+ + 1,2-didodecanoyl-sn-glycerol 3-phosphate | cytosol | - | k141_115_37 | -
Phosphatidylglycerol synthase (n-C12:0) | CDP-1,2-didodecanoylglycerol + Glycerol 3-phosphate => CMP + H+ + Phosphatidylglycerophosphate (didodecanoyl, n-C12:0) | cytosol | 2.7.8.5 | k141_65_295 | -
Phosphatidylglycerol phosphate phosphatase (n-C14:0) | H2O + Phosphatidylglycerophosphate (didodecanoyl, n-C12:0) => Phosphatidylglycerol (didodecanoyl, n-C12:0) + Phosphate | cytosol | 3.1.3.27 | k141_192_76 or k141_34_27 | -
Phosphatidylserine syntase (n-C12:0) | CDP-1,2-didodecanoylglycerol + L-Serine => CMP + H+ + Phosphatidylserine (didodecanoyl, n-C12:0) | cytosol | 2.7.8.8 | k141_46_3 | -
Phosphatidylserine decarboxylase (n-C12:0) | H+ + Phosphatidylserine (didodecanoyl, n-C12:0) => CO2 + Phosphatidylethanolamine (didodecanoyl, n-C12:0) | cytosol | 4.1.1.65 | k141_115_151 | -
Acylphosphatase (C12:0) | Dodecanoly-phosphate (n-C12:0) + H2O => Dodecanoate (n-C12:0) + 2 H+ + Phosphate | cytosol | - | k141_178_99 | -
2-acyl-glycerophospho-ethanolamine acyltransferase (n-C12:0) | 2-Acyl-sn-glycero-3-phosphoethanolamine (n-C12:0) + ATP + Dodecanoate (n-C12:0) => AMP + Phosphatidylethanolamine (didodecanoyl, n-C12:0) + Diphosphate | cytosol | - | k141_137_164 | -
2-acyl-glycerophospho-glycerol acyltransferase (n-C12:0) | 2-Acyl-sn-glycero-3-phosphoglycerol (n-C12:0) + ATP + Dodecanoate (n-C12:0) => AMP + Phosphatidylglycerol (didodecanoyl, n-C12:0) + Diphosphate | cytosol | - | k141_137_164 | -
Acyl-(acyl carrier protein):phosphate acyltransferase (C14:1) | H+ + Phosphate + Cis-tetradec-7-enoyl-[acyl-carrier protein] (n-C14:1) => Acyl carrier protein + Tetradecanoyl-phosphate (n-C14:1) | cytosol | - | k141_170_6 or (k141_170_2 and k141_170_6) | -
Acyl-phosphate:glycerol-3-phosphate acyltransferase (C14:1) | Glycerol 3-phosphate + Tetradecanoyl-phosphate (n-C14:1) => 1-tetradec-7-enoyl-sn-glycerol 3-phosphate + H+ + Phosphate | cytosol | - | k141_155_49 | -
1-tetradec-7-enoyl-sn-glycerol 3-phosphate O-acyltransferase (n-C14:1) | 1-tetradec-7-enoyl-sn-glycerol 3-phosphate + Cis-tetradec-7-enoyl-[acyl-carrier protein] (n-C14:1) => Acyl carrier protein + 1,2-ditetradec-7-enoyl-sn-glycerol 3-phosphate | cytosol | 2.3.1.51 | k141_155_12 | -
CDP-diacylglycerol synthetase (n-C14:1) | CTP + H+ + 1,2-ditetradec-7-enoyl-sn-glycerol 3-phosphate => CDP-1,2-ditetradec-7-enoylglycerol + Diphosphate | cytosol | 2.7.7.41 | k141_105_337 or k141_34_98 | -
CDP-Diacylglycerol pyrophostatase (n-C14:1) | CDP-1,2-ditetradec-7-enoylglycerol + H2O => CMP + 2 H+ + 1,2-ditetradec-7-enoyl-sn-glycerol 3-phosphate | cytosol | 3.6.1.26 | k141_172_85 | -
Phosphatidate phosphatase (n-C14:1) | H2O + 1,2-ditetradec-7-enoyl-sn-glycerol 3-phosphate => 1,2-Diacyl-sn-glycerol (ditetradec-7-enoyl, n-C14:1) + Phosphate | cytosol | - | k141_34_27 | -
Diacylglycerol kinase (n-C14:1) | 1,2-Diacyl-sn-glycerol (ditetradec-7-enoyl, n-C14:1) + ATP => ADP + H+ + 1,2-ditetradec-7-enoyl-sn-glycerol 3-phosphate | cytosol | - | k141_115_37 | -
Phosphatidylglycerol synthase (n-C14:1) | CDP-1,2-ditetradec-7-enoylglycerol + Glycerol 3-phosphate => CMP + H+ + Phosphatidylglycerophosphate (ditetradec-7-enoyl, n-C14:1) | cytosol | - | k141_65_295 | -
Phosphatidylglycerol phosphate phosphatase (n-C14:1) | H2O + Phosphatidylglycerophosphate (ditetradec-7-enoyl, n-C14:1) => Phosphatidylglycerol (ditetradec-7-enoyl, n-C14:1) + Phosphate | cytosol | - | k141_192_76 or k141_34_27 | -
Phosphatidylserine syntase (n-C14:1) | CDP-1,2-ditetradec-7-enoylglycerol + L-Serine => CMP + H+ + Phosphatidylserine (ditetradec-7-enoyl, n-C14:1) | cytosol | - | k141_46_3 | -
Phosphatidylserine decarboxylase (n-C14:1) | H+ + Phosphatidylserine (ditetradec-7-enoyl, n-C14:1) => CO2 + Phosphatidylethanolamine (ditetradec-7-enoyl, n-C14:1) | cytosol | - | k141_115_151 | -
Acylphosphatase (C14:1) | H2O + Tetradecanoyl-phosphate (n-C14:1) => 2 H+ + Phosphate + Tetradecenoate (n-C14:1) | cytosol | - | k141_178_99 | -
2-acyl-glycerophospho-ethanolamine acyltransferase (n-C14:1) | 2-Acyl-sn-glycero-3-phosphoethanolamine (n-C14:1) + ATP + Tetradecenoate (n-C14:1) => AMP + Phosphatidylethanolamine (ditetradec-7-enoyl, n-C14:1) + Diphosphate | cytosol | - | k141_137_164 | -
2-acyl-glycerophospho-glycerol acyltransferase (n-C14:1) | 2-Acyl-sn-glycero-3-phosphoglycerol (n-C14:1) + ATP + Tetradecenoate (n-C14:1) => AMP + Phosphatidylglycerol (ditetradec-7-enoyl, n-C14:1) + Diphosphate | cytosol | - | k141_137_164 | -
Acyl-(acyl carrier protein):phosphate acyltransferase (C16:1) | H+ + Cis-hexadec-9-enoyl-[acyl-carrier protein] (n-C16:1) + Phosphate => Acyl carrier protein + Hexadecanoyl-phosphate (n-C16:1) | cytosol | - | k141_170_6 or (k141_170_2 and k141_170_6) | -
Acyl-phosphate:glycerol-3-phosphate acyltransferase (C16:1) | Glycerol 3-phosphate + Hexadecanoyl-phosphate (n-C16:1) => 1-hexadec-9-enoyl-sn-glycerol 3-phosphate + H+ + Phosphate | cytosol | - | k141_155_49 | -
1-hexadec-7-enoyl-sn-glycerol 3-phosphate O-acyltransferase (n-C16:1) | 1-hexadec-9-enoyl-sn-glycerol 3-phosphate + Cis-hexadec-9-enoyl-[acyl-carrier protein] (n-C16:1) => Acyl carrier protein + 1,2-dihexadec-9-enoyl-sn-glycerol 3-phosphate | cytosol | 2.3.1.51 | k141_155_12 | -
CDP-diacylglycerol synthetase (n-C16:1) | CTP + H+ + 1,2-dihexadec-9-enoyl-sn-glycerol 3-phosphate => CDP-1,2-dihexadec-9-enoylglycerol + Diphosphate | cytosol | 2.7.7.41 | k141_105_337 or k141_34_98 | -
CDP-Diacylglycerol pyrophostatase (n-C16:1) | CDP-1,2-dihexadec-9-enoylglycerol + H2O => CMP + 2 H+ + 1,2-dihexadec-9-enoyl-sn-glycerol 3-phosphate | cytosol | 3.6.1.26 | k141_172_85 | -
Phosphatidate phosphatase (n-C16:1) | H2O + 1,2-dihexadec-9-enoyl-sn-glycerol 3-phosphate => 1,2-Diacyl-sn-glycerol (dihexadec-9-enoyl, n-C16:1) + Phosphate | cytosol | - | k141_34_27 | -
Diacylglycerol kinase (n-C16:1) | 1,2-Diacyl-sn-glycerol (dihexadec-9-enoyl, n-C16:1) + ATP => ADP + H+ + 1,2-dihexadec-9-enoyl-sn-glycerol 3-phosphate | cytosol | - | k141_115_37 | -
Phosphatidylglycerol synthase (n-C16:1) | CDP-1,2-dihexadec-9-enoylglycerol + Glycerol 3-phosphate => CMP + H+ + Phosphatidylglycerophosphate (dihexadec-9-enoyl, n-C16:1) | cytosol | 2.7.8.5 | k141_65_295 | -
Phosphatidylglycerol phosphate phosphatase (n-C16:1) | H2O + Phosphatidylglycerophosphate (dihexadec-9-enoyl, n-C16:1) => Phosphatidylglycerol (dihexadec-9-enoyl, n-C16:1) + Phosphate | cytosol | 3.1.3.27 | k141_192_76 or k141_34_27 | -
Phosphatidylserine syntase (n-C16:1) | CDP-1,2-dihexadec-9-enoylglycerol + L-Serine => CMP + H+ + Phosphatidylserine (dihexadec-9-enoyl, n-C16:1) | cytosol | 2.7.8.8 | k141_46_3 | -
Phosphatidylserine decarboxylase (n-C16:1) | H+ + Phosphatidylserine (dihexadec-9-enoyl, n-C16:1) => CO2 + Phosphatidylethanolamine (dihexadec-9enoyl, n-C16:1) | cytosol | 4.1.1.65 | k141_115_151 | -
Acylphosphatase (C16:1) | H2O + Hexadecanoyl-phosphate (n-C16:1) => 2 H+ + Hexadecenoate (n-C16:1) + Phosphate | cytosol | - | k141_178_99 | -
2-acyl-glycerophospho-ethanolamine acyltransferase (n-C16:1) | 2-Acyl-sn-glycero-3-phosphoethanolamine (n-C16:1) + ATP + Hexadecenoate (n-C16:1) => AMP + Phosphatidylethanolamine (dihexadec-9enoyl, n-C16:1) + Diphosphate | cytosol | - | k141_137_164 | -
2-acyl-glycerophospho-glycerol acyltransferase (n-C16:1) | 2-Acyl-sn-glycero-3-phosphoglycerol (n-C16:1) + ATP + Hexadecenoate (n-C16:1) => AMP + Phosphatidylglycerol (dihexadec-9-enoyl, n-C16:1) + Diphosphate | cytosol | - | k141_137_164 | -
Aldose reductase (acetol) | Acetol cytosol + H+ + Nicotinamide adenine dinucleotide - reduced => (R)-Propane-1,2-diol + Nicotinamide adenine dinucleotide | cytosol | - | k141_172_116 | -
Glycerophosphodiester phosphodiesterase (Glycerophosphocholine) | Sn-Glycero-3-phosphocholine + H2O => Choline + Glycerol 3-phosphate + H+ | cytosol | 3.1.4.2, 3.1.4.46 | k141_52_105 or k141_70_174 | -
Glycerol-3-phosphate acyltransferase (C12:0) | Dodecanoyl-ACP (n-C12:0ACP) + Glycerol 3-phosphate => 1-dodecanoyl-sn-glycerol 3-phosphate + Acyl carrier protein | cytosol | 2.3.1.15 | k141_115_36 or k141_170_6 or (k141_115_36 and k141_170_2) | -
Glycerol-3-phosphate acyltransferase (C14:1) | Glycerol 3-phosphate + Cis-tetradec-7-enoyl-[acyl-carrier protein] (n-C14:1) => 1-tetradec-7-enoyl-sn-glycerol 3-phosphate + Acyl carrier protein | cytosol | 2.3.1.15 | k141_115_36 or (k141_115_36 and k141_170_2) | -
Glycerol-3-phosphate acyltransferase (C16:1) | Glycerol 3-phosphate + Cis-hexadec-9-enoyl-[acyl-carrier protein] (n-C16:1) => 1-hexadec-9-enoyl-sn-glycerol 3-phosphate + Acyl carrier protein | cytosol | 2.3.1.15 | k141_115_36 or k141_170_6 or (k141_115_36 and k141_170_2) | -
Glycerol 3 phosphate dehydrogenase  NAD | Dihydroxyacetone phosphate + H+ + Nicotinamide adenine dinucleotide - reduced <=> Glycerol 3-phosphate + Nicotinamide adenine dinucleotide | cytosol | 1.1.1.8, 1.1.1.94 | k141_120_46 | -
Glycerol 3 phosphate dehydrogenase  menaquinone 7 | Glycerol 3-phosphate + Menaquinone 7 => Dihydroxyacetone phosphate + Menaquinol 7 | cytosol | - | k141_52_131 | -
Phosphatidylglycerol synthase (n-C14:0) | CDP-1,2-ditetradecanoylglycerol + Glycerol 3-phosphate => CMP + H+ + Phosphatidylglycerophosphate (ditetradecanoyl, n-C14:0) | cytosol | - | k141_65_295 | -
Phosphatidylglycerol phosphate phosphatase (n-C14:0) | H2O + Phosphatidylglycerophosphate (ditetradecanoyl, n-C14:0) => Phosphatidylglycerol (ditetradecanoyl, n-C14:0) + Phosphate | cytosol | - | k141_192_76 or k141_34_27 | -
Phosphatidylglycerol synthase (n-C16:0) | CDP-1,2-dihexadecanoylglycerol + Glycerol 3-phosphate => CMP + H+ + Phosphatidylglycerophosphate (dihexadecanoyl, n-C16:0) | cytosol | 2.7.8.5 | k141_65_295 | -
Phosphatidylglycerol phosphate phosphatase (n-C16:0) | H2O + Phosphatidylglycerophosphate (dihexadecanoyl, n-C16:0) => Phosphatidylglycerol (dihexadecanoyl, n-C16:0) + Phosphate | cytosol | 3.1.3.27 | k141_192_76 or k141_34_27 | -
Phosphatidylglycerol synthase (n-C18:0) | CDP-1,2-dioctadecanoylglycerol + Glycerol 3-phosphate => CMP + H+ + Phosphatidylglycerophosphate (dioctadecanoyl, n-C18:0) | cytosol | 2.7.8.5 | k141_65_295 | -
Phosphatidylglycerol phosphate phosphatase (n-C18:0) | H2O + Phosphatidylglycerophosphate (dioctadecanoyl, n-C18:0) => Phosphatidylglycerol (dioctadecanoyl, n-C18:0) + Phosphate | cytosol | 3.1.3.27 | k141_192_76 or k141_34_27 | -
Phosphatidylglycerol synthase (n-C18:1) | CDP-1,2-dioctadec-11-enoylglycerol + Glycerol 3-phosphate => CMP + H+ + Phosphatidylglycerophosphate (dioctadec-11-enoyl, n-C18:1) | cytosol | 2.7.8.5 | k141_65_295 | -
Phosphatidylglycerol phosphate phosphatase (n-C18:1) | H2O + Phosphatidylglycerophosphate (dioctadec-11-enoyl, n-C18:1) => Phosphatidylglycerol (dioctadec-11-enoyl, n-C18:1) + Phosphate | cytosol | 3.1.3.27 | k141_192_76 or k141_34_27 | -
Glycerophosphodiester phosphodiesterase (Glycerophosphocholine) | Sn-Glycero-3-phosphocholine + H2O => Choline + Glycerol 3-phosphate + H+ | periplasm | 3.1.4.2, 3.1.4.46 | k141_70_174 | -
Glycerophosphodiester phosphodiesterase (Glycerophosphoserine) | Glycerophosphoserine + H2O => Glycerol 3-phosphate + H+ + L-Serine | cytosol | 3.1.4.46 | k141_52_105 or k141_70_174 | -
Glycerophosphodiester phosphodiesterase (Glycerophosphoserine) | Glycerophosphoserine + H2O => Glycerol 3-phosphate + H+ + L-Serine | periplasm | 3.1.4.46 | k141_70_174 | -
Glycerophosphodiester phosphodiesterase (Glycerophosphoinositol) | Sn-Glycero-3-phospho-1-inositol + H2O => Glycerol 3-phosphate + H+ + Myo-Inositol | cytosol | 3.1.4.44 | k141_52_105 or k141_70_174 | -
Glycerophosphodiester phosphodiesterase (Glycerophosphoinositol) | Sn-Glycero-3-phospho-1-inositol + H2O => Glycerol 3-phosphate + H+ + Myo-Inositol | periplasm | 3.1.4.44 | k141_70_174 | -
Lysophospholipase L2 (2-acylglycerophosphotidate, n-C12:0) | 2-dodecanoyl-sn-glycerol 3-phosphate + H2O => Dodecanoate (n-C12:0) + Glycerol 3-phosphate + 2 H+ | cytosol | 3.1.1.5 | k141_177_24 | -
Lysophospholipase L2 (2-acylglycerophosphotidate, n-C14:1) | 2-tetradec-7-enoyl-sn-glycerol 3-phosphate + H2O => Glycerol 3-phosphate + 2 H+ + Tetradecenoate (n-C14:1) | cytosol | 3.1.1.5 | k141_177_24 | -
Lysophospholipase L2 (2-acylglycerophosphotidate, n-C16:1) | 2-hexadec-9-enoyl-sn-glycerol 3-phosphate + H2O => Glycerol 3-phosphate + 2 H+ + Hexadecenoate (n-C16:1) | cytosol | - | k141_177_24 | -
Lysophospholipase L2 (2-acylglycerophosphoethanolamine, n-C12:0) | 2-Acyl-sn-glycero-3-phosphoethanolamine (n-C12:0) + H2O => Dodecanoate (n-C12:0) + Sn-Glycero-3-phosphoethanolamine + H+ | cytosol | - | k141_177_24 | -
Glycerophosphodiester phosphodiesterase (Glycerophosphoethanolamine) | Sn-Glycero-3-phosphoethanolamine + H2O => Ethanolamine + Glycerol 3-phosphate + H+ | cytosol | 3.1.4.2, 3.1.4.46 | k141_52_105 or k141_70_174 | -
Lysophospholipase L2 (2-acylglycerophosphoethanolamine, n-C14:1) | 2-Acyl-sn-glycero-3-phosphoethanolamine (n-C14:1) + H2O => Sn-Glycero-3-phosphoethanolamine + H+ + Tetradecenoate (n-C14:1) | cytosol | - | k141_177_24 | -
Lysophospholipase L2 (2-acylglycerophosphoethanolamine, n-C16:1) | 2-Acyl-sn-glycero-3-phosphoethanolamine (n-C16:1) + H2O => Sn-Glycero-3-phosphoethanolamine + H+ + Hexadecenoate (n-C16:1) | cytosol | - | k141_177_24 | -
Lysophospholipase L2 (2-acylglycerophosphoglycerol, n-C12:0) | 2-Acyl-sn-glycero-3-phosphoglycerol (n-C12:0) + H2O => Dodecanoate (n-C12:0) + Glycerophosphoglycerol + H+ | cytosol | - | k141_177_24 | -
Glycerophosphodiester phosphodiesterase (Glycerophosphoglycerol) | Glycerophosphoglycerol + H2O => Glycerol 3-phosphate + Glycerol + H+ | cytosol | 3.1.4.46 | k141_52_105 or k141_70_174 | -
Lysophospholipase L2 (2-acylglycerophosphoglycerol, n-C14:1) | 2-Acyl-sn-glycero-3-phosphoglycerol (n-C14:1) + H2O => Glycerophosphoglycerol + H+ + Tetradecenoate (n-C14:1) | cytosol | - | k141_177_24 | -
Lysophospholipase L2 (2-acylglycerophosphoglycerol, n-C16:1) | 2-Acyl-sn-glycero-3-phosphoglycerol (n-C16:1) + H2O => Glycerophosphoglycerol + H+ + Hexadecenoate (n-C16:1) | cytosol | - | k141_177_24 | -
Phosphatidylglycerol phosphate phosphatase (periplasm, n-C14:0) | H2O + Phosphatidylglycerophosphate (didodecanoyl, n-C12:0) => Phosphatidylglycerol (didodecanoyl, n-C12:0) + Phosphate | periplasm | 3.1.3.27 | k141_192_76 or k141_34_27 | -
Cardiolipin synthase (periplasmic, n-C12:0) | 2 Phosphatidylglycerol (didodecanoyl, n-C12:0) <=> Cardiolipin (tetradodecanoyl, n-C12:0) + Glycerol | periplasm | - | k141_178_39 or k141_26_10 or k141_41_17 | -
Cardiolipin hydrolase (periplasm, n-C12:0) | Cardiolipin (tetradodecanoyl, n-C12:0) + H2O => H+ + 1,2-didodecanoyl-sn-glycerol 3-phosphate + Phosphatidylglycerol (didodecanoyl, n-C12:0) | periplasm | - | - | -
Phospholipase A1 (phosphatidate, n-C12:0) (periplasm) | H2O + 1,2-didodecanoyl-sn-glycerol 3-phosphate => 2-dodecanoyl-sn-glycerol 3-phosphate + Dodecanoate (n-C12:0) | periplasm | 3.1.1.32 | k141_177_28 | -
Phospholipase A2 (phosphatidate, n-C12:0) (periplasm) | H2O + 1,2-didodecanoyl-sn-glycerol 3-phosphate => 1-dodecanoyl-sn-glycerol 3-phosphate + Dodecanoate (n-C12:0) + H+ | periplasm | 3.1.1.4 | k141_177_28 | -
Lysophospholipase L1 (2-acylglycerophosphotidate, n-C12:0) (periplasm) | 1-dodecanoyl-sn-glycerol 3-phosphate + H2O => Dodecanoate (n-C12:0) + Glycerol 3-phosphate + H+ | periplasm | 3.1.1.5 | k141_189_12 | -
Phospholipase A1 (phosphatidylglycerol, n-C12:0) (periplasm) | H2O + Phosphatidylglycerol (didodecanoyl, n-C12:0) => 2-Acyl-sn-glycero-3-phosphoglycerol (n-C12:0) + Dodecanoate (n-C12:0) + H+ | periplasm | - | k141_177_28 | -
Phospholipase A2 (phosphatidylglycerol, n-C12:0) (periplasm) | H2O + Phosphatidylglycerol (didodecanoyl, n-C12:0) => 1-Acyl-sn-glycero-3-phosphoglycerol (n-C12:0) + Dodecanoate (n-C12:0) + H+ | periplasm | - | k141_177_28 | -
Lysophospholipase L1 (2-acylglycerophosphoglycerol, n-C12:0) (periplasm) | 1-Acyl-sn-glycero-3-phosphoglycerol (n-C12:0) + H2O => Dodecanoate (n-C12:0) + Glycerophosphoglycerol + H+ | periplasm | - | k141_189_12 | -
Glycerophosphodiester phosphodiesterase (Glycerophosphoglycerol) | Glycerophosphoglycerol + H2O => Glycerol 3-phosphate + Glycerol + H+ | periplasm | 3.1.4.46 | k141_70_174 | -
Cardiolipin synthase (periplasmic, n-C14:0) | 2 Phosphatidylglycerol (ditetradecanoyl, n-C14:0) <=> Cardiolipin (tetratetradecanoyl, n-C14:0) + Glycerol | periplasm | - | k141_178_39 or k141_26_10 or k141_41_17 | -
Cardiolipin hydrolase (periplasm, n-C14:0) | Cardiolipin (tetratetradecanoyl, n-C14:0) + H2O => H+ + 1,2-ditetradecanoyl-sn-glycerol 3-phosphate + Phosphatidylglycerol (ditetradecanoyl, n-C14:0) | periplasm | - | - | -
Phosphatidate phosphatase (periplasmic, n-C14:0) | H2O + 1,2-ditetradecanoyl-sn-glycerol 3-phosphate => 1,2-Diacyl-sn-glycerol (ditetradecanoyl, n-C14:0) + Phosphate | periplasm | - | k141_34_27 | -
Phospholipase A1 (phosphatidylglycerol, n-C14:0) (periplasm) | H2O + Phosphatidylglycerol (ditetradecanoyl, n-C14:0) => 2-Acyl-sn-glycero-3-phosphoglycerol (n-C14:0) + H+ + Tetradecanoate (n-C14:0) | periplasm | - | k141_177_28 | -
Cardiolipin synthase (periplasmic, n-C14:1) | 2 Phosphatidylglycerol (ditetradec-7-enoyl, n-C14:1) <=> Cardiolipin (tetratetradec-7-enoyl, n-C14:1) + Glycerol | periplasm | - | k141_178_39 or k141_26_10 or k141_41_17 | -
Cardiolipin hydrolase (periplasm, n-C14:1) | Cardiolipin (tetratetradec-7-enoyl, n-C14:1) + H2O => H+ + 1,2-ditetradec-7-enoyl-sn-glycerol 3-phosphate + Phosphatidylglycerol (ditetradec-7-enoyl, n-C14:1) | periplasm | - | - | -
Phospholipase A1 (phosphatidate, n-C14:1) (periplasm) | H2O + 1,2-ditetradec-7-enoyl-sn-glycerol 3-phosphate => 2-tetradec-7-enoyl-sn-glycerol 3-phosphate + Tetradecenoate (n-C14:1) | periplasm | 3.1.1.32 | k141_177_28 | -
Phospholipase A2 (phosphatidate, n-C14:1) (periplasm) | H2O + 1,2-ditetradec-7-enoyl-sn-glycerol 3-phosphate => 1-tetradec-7-enoyl-sn-glycerol 3-phosphate + H+ + Tetradecenoate (n-C14:1) | periplasm | 3.1.1.4 | k141_177_28 | -
Lysophospholipase L1 (2-acylglycerophosphotidate, n-C14:1) (periplasm) | 1-tetradec-7-enoyl-sn-glycerol 3-phosphate + H2O => Glycerol 3-phosphate + H+ + Tetradecenoate (n-C14:1) | periplasm | 3.1.1.5 | k141_189_12 | -
Phospholipase A1 (phosphatidylglycerol, n-C14:1) (periplasm) | H2O + Phosphatidylglycerol (ditetradec-7-enoyl, n-C14:1) => 2-Acyl-sn-glycero-3-phosphoglycerol (n-C14:1) + H+ + Tetradecenoate (n-C14:1) | periplasm | - | k141_177_28 | -
Phospholipase A2 (phosphatidylglycerol, n-C14:1) (periplasm) | H2O + Phosphatidylglycerol (ditetradec-7-enoyl, n-C14:1) => 1-Acyl-sn-glycero-3-phosphoglycerol (n-C14:1) + H+ + Tetradecenoate (n-C14:1) | periplasm | - | k141_177_28 | -
Lysophospholipase L1 (2-acylglycerophosphoglycerol, n-C14:1) (periplasm) | 1-Acyl-sn-glycero-3-phosphoglycerol (n-C14:1) + H2O => Glycerophosphoglycerol + H+ + Tetradecenoate (n-C14:1) | periplasm | - | k141_189_12 | -
Cardiolipin synthase (periplasmic, n-C16:0) | 2 Phosphatidylglycerol (dihexadecanoyl, n-C16:0) <=> Cardiolipin (tetrahexadecanoyl, n-C16:0) + Glycerol | periplasm | - | k141_178_39 or k141_26_10 or k141_41_17 | -
Cardiolipin hydrolase (periplasm, n-C16:0) | Cardiolipin (tetrahexadecanoyl, n-C16:0) + H2O => H+ + 1,2-dihexadecanoyl-sn-glycerol 3-phosphate + Phosphatidylglycerol (dihexadecanoyl, n-C16:0) | periplasm | - | - | -
Phosphatidate phosphatase (periplasmic, n-C16:0) | H2O + 1,2-dihexadecanoyl-sn-glycerol 3-phosphate => 1,2-Diacyl-sn-glycerol (dihexadecanoyl, n-C16:0) + Phosphate | periplasm | 3.1.3.4 | k141_34_27 | -
Phospholipase A1 (phosphatidylglycerol, n-C16:0) (periplasm) | H2O + Phosphatidylglycerol (dihexadecanoyl, n-C16:0) => 2-Acyl-sn-glycero-3-phosphoglycerol (n-C16:0) + H+ + Hexadecanoate (n-C16:0) | periplasm | - | k141_177_28 | -
Cardiolipin synthase (periplasmic, n-C16:1) | 2 Phosphatidylglycerol (dihexadec-9-enoyl, n-C16:1) <=> Cardiolipin (tetrahexadec-9-enoyl, n-C16:1) + Glycerol | periplasm | - | k141_178_39 or k141_26_10 or k141_41_17 | -
Cardiolipin hydrolase (periplasm, n-C16:1) | Cardiolipin (tetrahexadec-9-enoyl, n-C16:1) + H2O => H+ + 1,2-dihexadec-9-enoyl-sn-glycerol 3-phosphate + Phosphatidylglycerol (dihexadec-9-enoyl, n-C16:1) | periplasm | - | - | -
Phospholipase A1 (phosphatidate, n-C16:1) (periplasm) | H2O + 1,2-dihexadec-9-enoyl-sn-glycerol 3-phosphate => 2-hexadec-9-enoyl-sn-glycerol 3-phosphate + Hexadecenoate (n-C16:1) | periplasm | - | k141_177_28 | -
Phospholipase A2 (phosphatidate, n-C16:1) (periplasm) | H2O + 1,2-dihexadec-9-enoyl-sn-glycerol 3-phosphate => 1-hexadec-9-enoyl-sn-glycerol 3-phosphate + H+ + Hexadecenoate (n-C16:1) | periplasm | - | k141_177_28 | -
Lysophospholipase L1 (2-acylglycerophosphotidate, n-C16:1) (periplasm) | 1-hexadec-9-enoyl-sn-glycerol 3-phosphate + H2O => Glycerol 3-phosphate + H+ + Hexadecenoate (n-C16:1) | periplasm | - | k141_189_12 | -
Phospholipase A1 (phosphatidylglycerol, n-C16:1) (periplasm) | H2O + Phosphatidylglycerol (dihexadec-9-enoyl, n-C16:1) => 2-Acyl-sn-glycero-3-phosphoglycerol (n-C16:1) + H+ + Hexadecenoate (n-C16:1) | periplasm | - | k141_177_28 | -
Phospholipase A2 (phosphatidylglycerol, n-C16:1) (periplasm) | H2O + Phosphatidylglycerol (dihexadec-9-enoyl, n-C16:1) => 1-Acyl-sn-glycero-3-phosphoglycerol (n-C16:1) + H+ + Hexadecenoate (n-C16:1) | periplasm | - | k141_177_28 | -
Lysophospholipase L1 (2-acylglycerophosphoglycerol, n-C16:1) (periplasm) | 1-Acyl-sn-glycero-3-phosphoglycerol (n-C16:1) + H2O => Glycerophosphoglycerol + H+ + Hexadecenoate (n-C16:1) | periplasm | - | k141_189_12 | -
Cardiolipin synthase (periplasmic, n-C18:0) | 2 Phosphatidylglycerol (dioctadecanoyl, n-C18:0) <=> Cardiolipin (tetraoctadecanoyl, n-C18:0) + Glycerol | periplasm | - | k141_178_39 or k141_26_10 or k141_41_17 | -
Cardiolipin hydrolase (periplasm, n-C18:0) | Cardiolipin (tetraoctadecanoyl, n-C18:0) + H2O => H+ + 1,2-dioctadecanoyl-sn-glycerol 3-phosphate + Phosphatidylglycerol (dioctadecanoyl, n-C18:0) | periplasm | - | - | -
Phosphatidate phosphatase (periplasmic, n-C18:0) | H2O + 1,2-dioctadecanoyl-sn-glycerol 3-phosphate => 1,2-Diacyl-sn-glycerol (dioctadecanoyl, n-C18:0) + Phosphate | periplasm | - | k141_34_27 | -
Phospholipase A1 (phosphatidylglycerol, n-C18:0) (periplasm) | H2O + Phosphatidylglycerol (dioctadecanoyl, n-C18:0) => 2-Acyl-sn-glycero-3-phosphoglycerol (n-C18:0) + H+ + Octadecanoate (n-C18:0) | periplasm | - | k141_177_28 | -
Cardiolipin synthase (periplasmic, n-C18:1) | 2 Phosphatidylglycerol (dioctadec-11-enoyl, n-C18:1) <=> Cardiolipin (tetraoctadec-11-enoyl, n-C18:1) + Glycerol | periplasm | - | k141_178_39 or k141_26_10 or k141_41_17 | -
Cardiolipin hydrolase (periplasm, n-C18:1) | Cardiolipin (tetraoctadec-11-enoyl, n-C18:1) + H2O => H+ + 1,2-dioctadec-11-enoyl-sn-glycerol 3-phosphate + Phosphatidylglycerol (dioctadec-11-enoyl, n-C18:1) | periplasm | - | - | -
Phosphatidate phosphatase (periplasmic, n-C18:1) | H2O + 1,2-dioctadec-11-enoyl-sn-glycerol 3-phosphate => 1,2-Diacyl-sn-glycerol (dioctadec-11-enoyl, n-C18:1) + Phosphate | periplasm | - | k141_34_27 | -
Phospholipase A1 (phosphatidylglycerol, n-C18:1) (periplasm) | H2O + Phosphatidylglycerol (dioctadec-11-enoyl, n-C18:1) => 2-Acyl-sn-glycero-3-phosphoglycerol (n-C18:1) + H+ + Octadecenoate (n-C18:1) | periplasm | - | k141_177_28 | -
Phosphatidylglycerol phosphate phosphatase (periplasm, n-C14:0) | H2O + Phosphatidylglycerophosphate (ditetradecanoyl, n-C14:0) => Phosphatidylglycerol (ditetradecanoyl, n-C14:0) + Phosphate | periplasm | - | k141_192_76 or k141_34_27 | -
Phosphatidylglycerol phosphate phosphatase (periplasm, n-C14:1) | H2O + Phosphatidylglycerophosphate (ditetradec-7-enoyl, n-C14:1) => Phosphatidylglycerol (ditetradec-7-enoyl, n-C14:1) + Phosphate | periplasm | - | k141_192_76 or k141_34_27 | -
Phosphatidylglycerol phosphate phosphatase (periplasm, n-C16:0) | H2O + Phosphatidylglycerophosphate (dihexadecanoyl, n-C16:0) => Phosphatidylglycerol (dihexadecanoyl, n-C16:0) + Phosphate | periplasm | 3.1.3.27 | k141_192_76 or k141_34_27 | -
Phosphatidylglycerol phosphate phosphatase (periplasm, n-C16:1) | H2O + Phosphatidylglycerophosphate (dihexadec-9-enoyl, n-C16:1) => Phosphatidylglycerol (dihexadec-9-enoyl, n-C16:1) + Phosphate | periplasm | 3.1.3.27 | k141_192_76 or k141_34_27 | -
Phosphatidylglycerol phosphate phosphatase (periplasm, n-C18:0) | H2O + Phosphatidylglycerophosphate (dioctadecanoyl, n-C18:0) => Phosphatidylglycerol (dioctadecanoyl, n-C18:0) + Phosphate | periplasm | 3.1.3.27 | k141_192_76 or k141_34_27 | -
Phosphatidylglycerol phosphate phosphatase (periplasm, n-C18:1) | H2O + Phosphatidylglycerophosphate (dioctadec-11-enoyl, n-C18:1) => Phosphatidylglycerol (dioctadec-11-enoyl, n-C18:1) + Phosphate | periplasm | 3.1.3.27 | k141_192_76 or k141_34_27 | -
Phospholipase A1 (phosphatidylethanolamine, n-C12:0) (periplasm) | H2O + Phosphatidylethanolamine (didodecanoyl, n-C12:0) => 2-Acyl-sn-glycero-3-phosphoethanolamine (n-C12:0) + Dodecanoate (n-C12:0) + H+ | periplasm | - | k141_177_28 | -
Phospholipase A1 (phosphatidylethanolamine, n-C14:0) (periplasm) | H2O + Phosphatidylethanolamine (ditetradecanoyl, n-C14:0) => 2-Acyl-sn-glycero-3-phosphoethanolamine (n-C14:0) + H+ + Tetradecanoate (n-C14:0) | periplasm | - | k141_177_28 | -
Phospholipase A1 (phosphatidylethanolamine, n-C14:1) (periplasm) | H2O + Phosphatidylethanolamine (ditetradec-7-enoyl, n-C14:1) => 2-Acyl-sn-glycero-3-phosphoethanolamine (n-C14:1) + H+ + Tetradecenoate (n-C14:1) | periplasm | - | k141_177_28 | -
Phospholipase A1 (phosphatidylethanolamine, n-C16:0) (periplasm) | H2O + Phosphatidylethanolamine (dihexadecanoyl, n-C16:0) => 2-Acyl-sn-glycero-3-phosphoethanolamine (n-C16:0) + H+ + Hexadecanoate (n-C16:0) | periplasm | 3.1.1.32 | k141_177_28 | -
Phospholipase A1 (phosphatidylethanolamine, n-C16:1) (periplasm) | H2O + Phosphatidylethanolamine (dihexadec-9enoyl, n-C16:1) => 2-Acyl-sn-glycero-3-phosphoethanolamine (n-C16:1) + H+ + Hexadecenoate (n-C16:1) | periplasm | - | k141_177_28 | -
Phospholipase A1 (phosphatidylethanolamine, n-C18:0) (periplasm) | H2O + Phosphatidylethanolamine (dioctadecanoyl, n-C18:0) => 2-Acyl-sn-glycero-3-phosphoethanolamine (n-C18:0) + H+ + Octadecanoate (n-C18:0) | periplasm | 3.1.1.32 | k141_177_28 | -
Phospholipase A1 (phosphatidylethanolamine, n-C18:1) (periplasm) | H2O + Phosphatidylethanolamine (dioctadec-11-enoyl, n-C18:1) => 2-Acyl-sn-glycero-3-phosphoethanolamine (n-C18:1) + H+ + Octadecenoate (n-C18:1) | periplasm | - | k141_177_28 | -
Phospholipase A2 (phosphatidylethanolamine, n-C12:0) (periplasm) | H2O + Phosphatidylethanolamine (didodecanoyl, n-C12:0) => 1-Acyl-sn-glycero-3-phosphoethanolamine (n-C12:0) + Dodecanoate (n-C12:0) + H+ | periplasm | - | k141_177_28 | -
Lysophospholipase L1 (2-acylglycerophosphoethanolamine, n-C12:0) (periplasm) | 1-Acyl-sn-glycero-3-phosphoethanolamine (n-C12:0) + H2O => Dodecanoate (n-C12:0) + Sn-Glycero-3-phosphoethanolamine + H+ | periplasm | - | k141_189_12 | -
Glycerophosphodiester phosphodiesterase (Glycerophosphoethanolamine) | Sn-Glycero-3-phosphoethanolamine + H2O => Ethanolamine + Glycerol 3-phosphate + H+ | periplasm | 3.1.4.2, 3.1.4.46 | k141_70_174 | -
Phospholipase A2 (phosphatidylethanolamine, n-C14:1) (periplasm) | H2O + Phosphatidylethanolamine (ditetradec-7-enoyl, n-C14:1) => 1-Acyl-sn-glycero-3-phosphoethanolamine (n-C14:1) + H+ + Tetradecenoate (n-C14:1) | periplasm | - | k141_177_28 | -
Lysophospholipase L1 (2-acylglycerophosphoethanolamine, n-C14:1) (periplasm) | 1-Acyl-sn-glycero-3-phosphoethanolamine (n-C14:1) + H2O => Sn-Glycero-3-phosphoethanolamine + H+ + Tetradecenoate (n-C14:1) | periplasm | - | k141_189_12 | -
Phospholipase A2 (phosphatidylethanolamine, n-C16:1) (periplasm) | H2O + Phosphatidylethanolamine (dihexadec-9enoyl, n-C16:1) => 1-Acyl-sn-glycero-3-phosphoethanolamine (n-C16:1) + H+ + Hexadecenoate (n-C16:1) | periplasm | - | k141_177_28 | -
Lysophospholipase L1 (2-acylglycerophosphoethanolamine, n-C16:1) (periplasm) | 1-Acyl-sn-glycero-3-phosphoethanolamine (n-C16:1) + H2O => Sn-Glycero-3-phosphoethanolamine + H+ + Hexadecenoate (n-C16:1) | periplasm | - | k141_189_12 | -
CDP-Diacylglycerol pyrophostatase (n-C14:0) | CDP-1,2-ditetradecanoylglycerol + H2O => CMP + 2 H+ + 1,2-ditetradecanoyl-sn-glycerol 3-phosphate | cytosol | 3.6.1.26 | k141_172_85 | -
CDP-diacylglycerol synthetase (n-C14:0) | CTP + H+ + 1,2-ditetradecanoyl-sn-glycerol 3-phosphate => CDP-1,2-ditetradecanoylglycerol + Diphosphate | cytosol | 2.7.7.41 | k141_105_337 or k141_34_98 | -
Phosphatidate phosphatase (n-C14:0) | H2O + 1,2-ditetradecanoyl-sn-glycerol 3-phosphate => 1,2-Diacyl-sn-glycerol (ditetradecanoyl, n-C14:0) + Phosphate | cytosol | - | k141_34_27 | -
Diacylglycerol kinase (n-C14:0) | 1,2-Diacyl-sn-glycerol (ditetradecanoyl, n-C14:0) + ATP => ADP + H+ + 1,2-ditetradecanoyl-sn-glycerol 3-phosphate | cytosol | - | k141_115_37 | -
CDP-Diacylglycerol pyrophostatase (n-C16:0) | CDP-1,2-dihexadecanoylglycerol + H2O => CMP + 2 H+ + 1,2-dihexadecanoyl-sn-glycerol 3-phosphate | cytosol | 3.6.1.26 | k141_172_85 | -
CDP-diacylglycerol synthetase (n-C16:0) | CTP + H+ + 1,2-dihexadecanoyl-sn-glycerol 3-phosphate => CDP-1,2-dihexadecanoylglycerol + Diphosphate | cytosol | 2.7.7.41 | k141_105_337 or k141_34_98 | -
Phosphatidate phosphatase (n-C16:0) | H2O + 1,2-dihexadecanoyl-sn-glycerol 3-phosphate => 1,2-Diacyl-sn-glycerol (dihexadecanoyl, n-C16:0) + Phosphate | cytosol | 3.1.3.4 | k141_34_27 | -
Diacylglycerol kinase (n-C16:0) | 1,2-Diacyl-sn-glycerol (dihexadecanoyl, n-C16:0) + ATP => ADP + H+ + 1,2-dihexadecanoyl-sn-glycerol 3-phosphate | cytosol | 2.7.1.107 | k141_115_37 or k141_70_20 | -
CDP-Diacylglycerol pyrophostatase (n-C18:0) | CDP-1,2-dioctadecanoylglycerol + H2O => CMP + 2 H+ + 1,2-dioctadecanoyl-sn-glycerol 3-phosphate | cytosol | 3.6.1.26 | k141_172_85 | -
CDP-diacylglycerol synthetase (n-C18:0) | CTP + H+ + 1,2-dioctadecanoyl-sn-glycerol 3-phosphate => CDP-1,2-dioctadecanoylglycerol + Diphosphate | cytosol | 2.7.7.41 | k141_105_337 or k141_34_98 | -
Phosphatidate phosphatase (n-C18:0) | H2O + 1,2-dioctadecanoyl-sn-glycerol 3-phosphate => 1,2-Diacyl-sn-glycerol (dioctadecanoyl, n-C18:0) + Phosphate | cytosol | - | k141_34_27 | -
Diacylglycerol kinase (n-C18:0) | 1,2-Diacyl-sn-glycerol (dioctadecanoyl, n-C18:0) + ATP => ADP + H+ + 1,2-dioctadecanoyl-sn-glycerol 3-phosphate | cytosol | - | k141_115_37 | -
CDP-Diacylglycerol pyrophostatase (n-C18:1) | CDP-1,2-dioctadec-11-enoylglycerol + H2O => CMP + 2 H+ + 1,2-dioctadec-11-enoyl-sn-glycerol 3-phosphate | cytosol | 3.6.1.26 | k141_172_85 | -
CDP-diacylglycerol synthetase (n-C18:1) | CTP + H+ + 1,2-dioctadec-11-enoyl-sn-glycerol 3-phosphate => CDP-1,2-dioctadec-11-enoylglycerol + Diphosphate | cytosol | 2.7.7.41 | k141_105_337 or k141_34_98 | -
Phosphatidate phosphatase (n-C18:1) | H2O + 1,2-dioctadec-11-enoyl-sn-glycerol 3-phosphate => 1,2-Diacyl-sn-glycerol (dioctadec-11-enoyl, n-C18:1) + Phosphate | cytosol | - | k141_34_27 | -
Diacylglycerol kinase (n-C18:1) | 1,2-Diacyl-sn-glycerol (dioctadec-11-enoyl, n-C18:1) + ATP => ADP + H+ + 1,2-dioctadec-11-enoyl-sn-glycerol 3-phosphate | cytosol | - | k141_115_37 | -

Genes: k141_137_165, k141_137_164, k141_170_6, k141_170_2, k141_155_12, k141_172_116, k141_155_49, k141_178_99, k141_172_85, k141_178_39, k141_26_10, k141_41_17, k141_115_37, k141_70_20, k141_105_337, k141_34_98, k141_115_36, k141_120_46, k141_52_131, k141_52_105, k141_70_174, k141_189_12, k141_177_24, k141_34_27, k141_192_76, k141_65_295, k141_177_28, k141_115_151, k141_46_3

Subsystem: Glycerophospholipid metabolism